One subsystem of Path2Models BMID000000141669, a genome-scale metabolic model of Geobacillus thermoglucosidasius (strain C56-YS93): 46 reactions and 107 genes.
The model assigns no subsystems; reactions are grouped by the KEGG pathway of their KEGG reaction, so a group may be only a fragment of its pathway. Arrows are two-way because the pipeline did not curate directions.

1. D-fructose-1,6-bisphosphate D-glyceraldehyde-3-phosphate-lyase (glycerone-phosphate-forming), EC 4.1.2.13
   D-fructofuranose 1,6-bisphosphate(4-) <=> D-glyceraldehyde 3-phosphate + glycerone phosphate  (intracellular)
   Genes: Geoth_3834 or MetaCyc_GHH3_3927_MONOMER
   KEGG R01068, R01070

2. D-glyceraldehyde-3-phosphate:NAD+ oxidoreductase (phosphorylating), EC 1.2.1.12, 1.2.1.13, 1.2.1.59
   H(+) + NADH(2-) + 3-phosphonato-D-glyceroyl phosphate(4-) <=> D-glyceraldehyde 3-phosphate + NAD(+) + phosphate  (intracellular)
   Genes: Geoth_0442 or Geoth_0910 or MetaCyc_GHH3_460_MONOMER or MetaCyc_GHH3_945_MONOMER
   KEGG R01061

3. D-glyceraldehyde-3-phosphate aldose-ketose-isomerase, EC 5.3.1.1
   glycerone phosphate <=> D-glyceraldehyde 3-phosphate  (intracellular)
   Genes: Geoth_0444 or MetaCyc_GHH3_462_MONOMER
   KEGG R01015

4. D-glyceraldehyde-3-phosphate:NADP+ oxidoreductase (phosphorylating), EC 1.2.1.13, 1.2.1.59
   H(+) + 3-phosphonato-D-glyceroyl phosphate(4-) + NADPH <=> NADP(+) + D-glyceraldehyde 3-phosphate + phosphate  (intracellular)
   Genes: Geoth_0442 or Geoth_0910
   KEGG R01063

5. D-glyceraldehyde-3-phosphate:ferredoxin oxidoreductase, EC 1.2.7.5, 1.2.7.6
   2 H(+) + 3-phospho-D-glycerate + 2 reduced ferredoxin <=> 2 oxidized ferredoxin + H2O + D-glyceraldehyde 3-phosphate  (intracellular)
   KEGG R07159

6. pyruvate:ferredoxin 2-oxidoreductase (CoA-acetylating), EC 1.2.7.-, 1.2.7.1
   H(+) + CO(2) + reduced ferredoxin + acetyl-CoA(4-) <=> CoA + oxidized ferredoxin + pyruvate  (intracellular)
   Genes: Geoth_0237 or Geoth_0238 or Geoth_0239 or Geoth_1307 or Geoth_1595 or Geoth_1596 or Geoth_1597 or Geoth_1598 or Geoth_2366 or Geoth_2367 or Geoth_2368 or Geoth_2478 or Geoth_2479 or Geoth_2480 or Geoth_2860 or Geoth_2861 or Geoth_2862 or Geoth_2863 or Geoth_3895
   KEGG R01196

7. pyruvate:thiamin diphosphate acetaldehydetransferase (decarboxylating), EC 1.2.4.1, 2.2.1.6, 4.1.1.1
   H(+) + H(+) + pyruvate + Thiamine diphosphate <=> CO(2) + 2-Hydroxyethyl-ThPP  (intracellular)
   Genes: Geoth_0238 or Geoth_0239 or Geoth_1595 or Geoth_1596 or Geoth_2367 or Geoth_2368 or Geoth_2479 or Geoth_2480 or Geoth_2862 or Geoth_2863 or Geoth_0979 or Geoth_0980 or Geoth_3495 or Geoth_0237 or Geoth_1307 or Geoth_1597 or Geoth_1598 or Geoth_2366 or Geoth_2478 or Geoth_2860 or Geoth_2861 or MetaCyc_GHH3_257_MONOMER or MetaCyc_GHH3_258_MONOMER or MetaCyc_GHH3_1641_MONOMER or MetaCyc_GHH3_1642_MONOMER or MetaCyc_GHH3_2415_MONOMER or MetaCyc_GHH3_2416_MONOMER or MetaCyc_GHH3_2527_MONOMER or MetaCyc_GHH3_2528_MONOMER or MetaCyc_GHH3_2910_MONOMER or MetaCyc_GHH3_2911_MONOMER
   KEGG R00014

8. R03270, EC 1.2.4.1
   H(+) + [Dihydrolipoyllysine-residue acetyltransferase] S-acetyldihydrolipoyllysine + Thiamine diphosphate <=> 2-Hydroxyethyl-ThPP + Enzyme N6-(lipoyl)lysine  (intracellular)
   Genes: Geoth_0238 or Geoth_0239 or Geoth_1595 or Geoth_1596 or Geoth_2367 or Geoth_2368 or Geoth_2479 or Geoth_2480 or Geoth_2862 or Geoth_2863 or Geoth_0237 or Geoth_1307 or Geoth_1597 or Geoth_1598 or Geoth_2366 or Geoth_2478 or Geoth_2860 or Geoth_2861
   KEGG R03270

9. enzyme N6-(dihydrolipoyl)lysine:NAD+ oxidoreductase, EC 1.8.1.4
   H(+) + NADH(2-) + Enzyme N6-(lipoyl)lysine <=> dihydrolipoylprotein + NAD(+)  (intracellular)
   Genes: Geoth_1307 or Geoth_1598 or Geoth_2860 or Geoth_2618 or Geoth_2619 or Geoth_2896 or Geoth_2897 or Geoth_1308 or Geoth_1309 or Geoth_1310 or Geoth_0237 or Geoth_0238 or Geoth_0239 or Geoth_1595 or Geoth_1596 or Geoth_1597 or Geoth_2366 or Geoth_2367 or Geoth_2368 or Geoth_2478 or Geoth_2479 or Geoth_2480 or Geoth_2861 or Geoth_2862 or Geoth_2863
   KEGG R07618

10. acetyl-CoA:enzyme N6-(dihydrolipoyl)lysine S-acetyltransferase, EC 2.3.1.12
   dihydrolipoylprotein + acetyl-CoA(4-) <=> CoA + [Dihydrolipoyllysine-residue acetyltransferase] S-acetyldihydrolipoyllysine  (intracellular)
   Genes: Geoth_0237 or Geoth_1597 or Geoth_2366 or Geoth_2478 or Geoth_2861 or Geoth_0238 or Geoth_0239 or Geoth_1307 or Geoth_1595 or Geoth_1596 or Geoth_1598 or Geoth_2367 or Geoth_2368 or Geoth_2479 or Geoth_2480 or Geoth_2860 or Geoth_2862 or Geoth_2863
   KEGG R02569

11. Acetaldehyde:NAD+ oxidoreductase, EC 1.17.1.4, 1.2.1.18, 1.2.1.19, 1.2.1.21, 1.2.1.22, 1.2.1.24, 1.2.1.28, 1.2.1.3, 1.2.1.31, 1.2.1.32, 1.2.1.36, 1.2.1.39, 1.2.1.41, 1.2.1.46, 1.2.1.47, 1.2.1.48, 1.2.1.5, 1.2.1.69, 1.2.1.8, 1.5.1.12
   H2O + acetaldehyde + NAD(+) <=> 2 H(+) + NADH(2-) + acetate  (intracellular)
   Genes: Geoth_0268 or Geoth_0652 or Geoth_2974 or Geoth_3494 or MetaCyc_GHH3_287_MONOMER or MetaCyc_GHH3_669_MONOMER or MetaCyc_GHH3_3567_MONOMER
   KEGG R00710

12. Acetate:CoA ligase (AMP-forming), EC 6.2.1.1
   diphosphate(3-) + AMP + acetyl-CoA(4-) <=> CoA + acetate + ATP  (intracellular)
   Genes: Geoth_0855 or Geoth_0866 or Geoth_0879 or Geoth_2349 or MetaCyc_GHH3_890_MONOMER or MetaCyc_GHH3_914_MONOMER or MetaCyc_GHH3_2397_MONOMER
   KEGG R00235

13. Acetaldehyde:NADP+ oxidoreductase, EC 1.2.1.3, 1.2.1.4, 1.2.1.5
   H2O + NADP(+) + acetaldehyde <=> 2 H(+) + acetate + NADPH  (intracellular)
   Genes: Geoth_0268 or Geoth_0652 or Geoth_2974 or Geoth_3494
   KEGG R00711

14. Acetate:CoA ligase (ADP-forming), EC 6.2.1.13
   CoA + acetate + ATP <=> acetyl-CoA(4-) + ADP + phosphate  (intracellular)
   Genes: Geoth_0855 or Geoth_0866 or Geoth_0879 or Geoth_2349
   KEGG R00229

15. ethanol:NAD+ oxidoreductase, EC 1.1.1.1, 1.1.1.6, 1.1.1.71, 1.1.1.78
   H(+) + NADH(2-) + acetaldehyde <=> ethanol + NAD(+)  (intracellular)
   Genes: Geoth_1917 or Geoth_3108 or Geoth_3823 or Geoth_3897 or MetaCyc_GHH3_3990_MONOMER
   KEGG R00754

16. Ethanol:NADP+ oxidoreductase, EC 1.1.1.1, 1.1.1.184, 1.1.1.191, 1.1.1.2, 1.1.1.21, 1.1.1.215, 1.1.1.263, 1.1.1.265, 1.1.1.283, 1.1.1.71, 1.1.1.72, 1.1.1.79, 1.1.1.91
   H(+) + NADPH + acetaldehyde <=> ethanol + NADP(+)  (intracellular)
   Genes: Geoth_1917 or Geoth_3108 or Geoth_3823 or Geoth_3897 or MetaCyc_GHH3_648_MONOMER
   KEGG R00746

17. ethanol:cytochrome c oxidoreductase, EC 1.1.2.8
   2 H(+) + 2 ferrocytochrome c + acetaldehyde <=> 2 ferricytochrome c + ethanol  (intracellular)
   Genes: Geoth_1917 or Geoth_3108 or Geoth_3823 or Geoth_3897
   KEGG R05198

18. ethanol:cytochrome c oxidoreductase, EC 1.1.2.7
   2 H(+) + 2 a reduced cytochrome cL + acetaldehyde <=> ethanol + 2 Cytochrome cL  (intracellular)
   Genes: Geoth_1917 or Geoth_3108 or Geoth_3823 or Geoth_3897
   KEGG R09127

19. (S)-Lactate:NAD+ oxidoreductase, EC 1.1.1.27
   H(+) + NADH(2-) + pyruvate <=> (S)-lactate + NAD(+)  (intracellular)
   Genes: Geoth_3351 or MetaCyc_GHH3_939_MONOMER or MetaCyc_GHH3_3425_MONOMER
   KEGG R00703

20. ATP:oxaloacetate carboxy-lyase (transphosphorylating;phosphoenolpyruvate-forming), EC 4.1.1.49
   CO(2) + ADP + phosphoenolpyruvate <=> ATP + oxaloacetate  (intracellular)
   Genes: Geoth_0811 or MetaCyc_GHH3_846_MONOMER
   KEGG R00341

21. GTP:oxaloacetate carboxy-lyase (adding GTP;phosphoenolpyruvate-forming), EC 4.1.1.32
   H(+) + oxaloacetate + GTP <=> CO(2) + GDP(2-) + phosphoenolpyruvate  (intracellular)
   Genes: Geoth_0811
   KEGG R00431

22. ITP:oxaloacetate carboxy-lyase (adding ITP; phosphoenolpyruvate-forming), EC 4.1.1.32, 4.1.1.49
   H(+) + CO(2) + phosphoenolpyruvate + IDP <=> ITP(3-) + oxaloacetate  (intracellular)
   Genes: Geoth_0811
   KEGG R00726

23. ATP:pyruvate 2-O-phosphotransferase, EC 2.7.1.40
   pyruvate + ATP <=> H(+) + ADP + phosphoenolpyruvate  (intracellular)
   Genes: Geoth_0898 or Geoth_1461 or MetaCyc_GHH3_933_MONOMER
   KEGG R00200

24. 2-phospho-D-glycerate hydro-lyase (phosphoenolpyruvate-forming), EC 4.2.1.11
   H2O + phosphoenolpyruvate <=> 2-phospho-D-glycerate  (intracellular)
   Genes: Geoth_0446 or MetaCyc_GHH3_464_MONOMER
   KEGG R00658

25. 2-Phospho-D-glycerate 2,3-phosphomutase, EC 5.4.2.1, 5.4.2.4
   3-phospho-D-glycerate <=> 2-phospho-D-glycerate  (intracellular)
   Genes: Geoth_0445 or Geoth_1628 or MetaCyc_GHH3_1442_MONOMER or MetaCyc_GHH3_1653_MONOMER or MetaCyc_GHH3_1674_MONOMER or MetaCyc_GHH3_463_MONOMER
   KEGG R01518

26. ATP:D-fructose-6-phosphate 1-phosphotransferase, EC 2.7.1.11
   H(+) + D-fructofuranose 1,6-bisphosphate(4-) + ADP <=> ATP + beta-D-fructofuranose 6-phosphate(2-)  (intracellular)
   Genes: Geoth_0897 or Geoth_3831 or MetaCyc_GHH3_932_MONOMER
   KEGG R00756, R04779

27. D-Fructose-1,6-bisphosphate 1-phosphohydrolase, EC 3.1.3.11
   H2O + D-fructofuranose 1,6-bisphosphate(4-) <=> beta-D-fructofuranose 6-phosphate(2-) + phosphate  (intracellular)
   Genes: Geoth_3831 or Geoth_0897 or MetaCyc_GHH3_3924_MONOMER
   KEGG R00762, R04780

28. alpha-D-Glucose 6-phosphate ketol-isomerase, EC 5.3.1.9
   beta-D-fructofuranose 6-phosphate(2-) <=> alpha-D-glucose 6-phosphate(2-)  (intracellular)
   Genes: Geoth_0632 or MetaCyc_GHH3_649_MONOMER or MetaCyc_GHH3_3167_MONOMER
   KEGG R02740

29. Protein-N(pai)-phosphohistidine:sugar N(pai)-phosphotransferase, EC 2.7.1.69
   2 H(+) + alpha-D-glucose 6-phosphate(2-) + Protein histidine <=> D-glucopyranose + Protein N(pi)-phospho-L-histidine  (intracellular)
   Genes: Geoth_3520 or Geoth_3880
   KEGG R02738

30. Protein-N(pai)-phosphohistidine:sugar N(pai)-phosphotransferase, EC 2.7.1.69
   2 H(+) + arbutin 6-phosphate + Protein histidine <=> hydroquinone O-beta-D-glucopyranoside + Protein N(pi)-phospho-L-histidine  (intracellular)
   Genes: Geoth_3520 or Geoth_3524 or Geoth_3880
   KEGG R05132

31. Protein-N(pai)-phosphohistidine:sugar N(pai)-phosphotransferase, EC 2.7.1.69
   2 H(+) + salicin-6-phosphate + Protein histidine <=> salicin + Protein N(pi)-phospho-L-histidine  (intracellular)
   Genes: Geoth_3520 or Geoth_3880
   KEGG R04394

32. alpha-D-Glucose 1-phosphate 1,6-phosphomutase, EC 5.4.2.10, 5.4.2.2, 5.4.2.5, 5.4.2.6, 5.4.2.8
   alpha-D-glucose 6-phosphate(2-) <=> alpha-D-glucose 1-phosphate(2-)  (intracellular)
   Genes: Geoth_2081 or Geoth_3288 or MetaCyc_GHH3_2129_MONOMER or MetaCyc_GHH3_3337_MONOMER
   KEGG R00959

33. alpha-D-Glucose 6-phosphate ketol-isomerase, EC 5.1.3.15, 5.3.1.9
   alpha-D-glucose 6-phosphate(2-) <=> beta-D-glucose 6-phosphate(2-)  (intracellular)
   Genes: Geoth_0632
   KEGG R02739

34. D-glucose-6-phosphate aldose-ketose-isomerase, EC 5.3.1.9
   beta-D-fructofuranose 6-phosphate(2-) <=> beta-D-glucose 6-phosphate(2-)  (intracellular)
   Genes: Geoth_0632 or MetaCyc_GHH3_649_MONOMER or MetaCyc_GHH3_3167_MONOMER
   KEGG R00771, R03321

35. ATP:beta-D-glucose 6-phosphotransferase, EC 2.7.1.1, 2.7.1.2
   H(+) + beta-D-glucose 6-phosphate(2-) + ADP <=> beta-D-glucose + ATP  (intracellular)
   Genes: Geoth_1233 or MetaCyc_GHH3_1270_MONOMER or MetaCyc_GHH3_1293_MONOMER
   KEGG R01600

36. D-glucose 1-epimerase, EC 5.1.3.3
   beta-D-glucose <=> alpha-D-glucose  (intracellular)
   Genes: Geoth_2267
   KEGG R01602

37. ATP:alpha-D-glucose 6-phosphotransferase, EC 2.7.1.1, 2.7.1.2
   H(+) + alpha-D-glucose 6-phosphate(2-) + ADP <=> ATP + alpha-D-glucose  (intracellular)
   Genes: Geoth_1233
   KEGG R01786

38. alpha-D-Glucose 6-phosphate phosphohydrolase, EC 3.1.3.9
   H2O + alpha-D-glucose 6-phosphate(2-) <=> phosphate + alpha-D-glucose  (intracellular)
   Genes: Geoth_1233
   KEGG R01788

39. Polyphosphate:D-glucose 6-phosphotransferase, EC 2.7.1.63
   an oligophosphate + alpha-D-glucose <=> an oligophosphate + alpha-D-glucose 6-phosphate(2-)  (intracellular)
   Genes: Geoth_1233
   KEGG R02189

40. Polyphosphate:D-glucose 6-phosphotransferase, EC 2.7.1.63
   beta-D-glucose + an oligophosphate <=> an oligophosphate + beta-D-glucose 6-phosphate(2-)  (intracellular)
   Genes: Geoth_1233
   KEGG R02187

41. Arbutin 6-phosphate glucohydrolase, EC 3.2.1.86
   H2O + arbutin 6-phosphate <=> hydroquinone + beta-D-glucose 6-phosphate(2-)  (intracellular)
   Genes: Geoth_0241 or Geoth_2227 or MetaCyc_GHH3_260_MONOMER or MetaCyc_GHH3_2275_MONOMER
   KEGG R05133

42. Salicin 6-phosphate glucohydrolase, EC 3.2.1.86
   H2O + salicin-6-phosphate <=> salicyl alcohol + beta-D-glucose 6-phosphate(2-)  (intracellular)
   Genes: Geoth_0241 or Geoth_2227 or MetaCyc_GHH3_260_MONOMER or MetaCyc_GHH3_2275_MONOMER
   KEGG R05134

43. ADP:D-glucose 6-phosphotransferase, EC 2.7.1.147
   H(+) + AMP + beta-D-glucose 6-phosphate(2-) <=> beta-D-glucose + ADP  (intracellular)
   Genes: Geoth_1233
   KEGG R09086

44. ADP:D-glucose 6-phosphotransferase, EC 2.7.1.147
   H(+) + AMP + alpha-D-glucose 6-phosphate(2-) <=> ADP + alpha-D-glucose  (intracellular)
   Genes: Geoth_1233
   KEGG R09085

45. ADP:D-fructose-6-phosphate 1-phosphotransferase, EC 2.7.1.146
   H(+) + AMP + D-fructofuranose 1,6-bisphosphate(4-) <=> ADP + beta-D-fructofuranose 6-phosphate(2-)  (intracellular)
   Genes: Geoth_0897 or Geoth_3831
   KEGG R05805, R09084

46. ATP:3-phospho-D-glycerate 1-phosphotransferase, EC 2.7.2.3
   3-phosphonato-D-glyceroyl phosphate(4-) + ADP <=> 3-phospho-D-glycerate + ATP  (intracellular)
   Genes: Geoth_0443 or MetaCyc_GHH3_461_MONOMER
   KEGG R01512

Genes: Geoth_3834, MetaCyc_GHH3_3927_MONOMER, Geoth_0268, Geoth_0652, Geoth_2974, Geoth_3494, MetaCyc_GHH3_287_MONOMER, MetaCyc_GHH3_669_MONOMER, MetaCyc_GHH3_3567_MONOMER, Geoth_1917, Geoth_3108, Geoth_3823, Geoth_3897, MetaCyc_GHH3_3990_MONOMER, Geoth_0238, Geoth_0239, Geoth_1595, Geoth_1596, Geoth_2367, Geoth_2368, Geoth_2479, Geoth_2480, Geoth_2862, Geoth_2863, Geoth_0979, Geoth_0980, Geoth_3495, Geoth_0237, Geoth_1307, Geoth_1597, Geoth_1598, Geoth_2366, Geoth_2478, Geoth_2860, Geoth_2861, MetaCyc_GHH3_257_MONOMER, MetaCyc_GHH3_258_MONOMER, MetaCyc_GHH3_1641_MONOMER, MetaCyc_GHH3_1642_MONOMER, MetaCyc_GHH3_2415_MONOMER, MetaCyc_GHH3_2416_MONOMER, MetaCyc_GHH3_2527_MONOMER, MetaCyc_GHH3_2528_MONOMER, MetaCyc_GHH3_2910_MONOMER, MetaCyc_GHH3_2911_MONOMER, Geoth_3351, MetaCyc_GHH3_939_MONOMER, MetaCyc_GHH3_3425_MONOMER, Geoth_0898, Geoth_1461, MetaCyc_GHH3_933_MONOMER, Geoth_0446, MetaCyc_GHH3_464_MONOMER, Geoth_0445, Geoth_1628, MetaCyc_GHH3_1442_MONOMER, MetaCyc_GHH3_1653_MONOMER, MetaCyc_GHH3_1674_MONOMER, MetaCyc_GHH3_463_MONOMER, Geoth_0442, Geoth_0910, MetaCyc_GHH3_460_MONOMER, MetaCyc_GHH3_945_MONOMER, Geoth_0444, MetaCyc_GHH3_462_MONOMER, Geoth_0897, Geoth_3831, MetaCyc_GHH3_932_MONOMER, MetaCyc_GHH3_3924_MONOMER, Geoth_3520, Geoth_3880, Geoth_0632, MetaCyc_GHH3_649_MONOMER, MetaCyc_GHH3_3167_MONOMER, Geoth_2081, Geoth_3288, MetaCyc_GHH3_2129_MONOMER, MetaCyc_GHH3_3337_MONOMER, Geoth_1233, MetaCyc_GHH3_1270_MONOMER, MetaCyc_GHH3_1293_MONOMER, Geoth_2267, Geoth_2618, Geoth_2619, Geoth_2896, Geoth_2897, Geoth_1308, Geoth_1309, Geoth_1310, Geoth_0443, MetaCyc_GHH3_461_MONOMER, Geoth_3524, Geoth_0241, Geoth_2227, MetaCyc_GHH3_260_MONOMER, MetaCyc_GHH3_2275_MONOMER, Geoth_0811, MetaCyc_GHH3_846_MONOMER, Geoth_0855, Geoth_0866, Geoth_0879, Geoth_2349, MetaCyc_GHH3_890_MONOMER, MetaCyc_GHH3_914_MONOMER, MetaCyc_GHH3_2397_MONOMER, Geoth_3895, MetaCyc_GHH3_648_MONOMER

Subsystem: Glycolysis / Gluconeogenesis